A KEGG organism pathway
Organism: Methanobrevibacter sp. AbM4 (Prokaryotes > Archaea > Methanobacteriota > Methanobrevibacter)
The steps and any description are KEGG's general ones. This genome's genes are matched to them by orthology.

[Reactions]
(S)-3-Hydroxybutanoyl-CoA <=> Acetoacetyl-CoA. (S)-3-Hydroxybutanoyl-CoA + NAD+ <=> Acetoacetyl-CoA + NADH + H+ (R01975, EC 1.1.1.35). Catalysed by 3-hydroxyacyl-CoA dehydrogenase: hbd (Abm4_1160).
Acetoacetyl-CoA => Acetyl-CoA. 2 Acetyl-CoA <=> CoA + Acetoacetyl-CoA (R00238, EC 2.3.1.9). Catalysed by acetyl-CoA C-acetyltransferase: Abm4_0564.
Enzyme N6-(dihydrolipoyl)lysine => Enzyme N6-(lipoyl)lysine. Enzyme N6-(dihydrolipoyl)lysine + NAD+ <=> Enzyme N6-(lipoyl)lysine + NADH + H+ (R07618, EC 1.8.1.4). Catalysed by dihydrolipoyl dehydrogenase: Abm4_0243.
4-Trimethylammoniobutanal => 4-Trimethylammoniobutanoate. 4-Trimethylammoniobutanal + NAD+ + H2O <=> 4-Trimethylammoniobutanoate + NADH + H+ (R03283, EC 1.2.1.3). Catalysed by aldehyde dehydrogenase (NAD+): Abm4_1628.

This pathway is Lysine degradation - Methanobrevibacter sp. AbM4.
KEGG pathway meb00310
Class: Metabolism > Amino acid metabolism
